One subsystem of KBase model GCF_001698145.1, a genome-scale metabolic model of Leuconostoc lactis: 7 reactions and 5 genes.
The model file names no subsystems; reactions are grouped by the subsystem or pathway that their identifiers have in BiGG, VMH, KEGG or MetaCyc, so a group may be only a fragment of its pathway.

- ATP + Thiamin <=> AMP + TPP + H+ in the cytosol. ATP:thiamine diphosphotransferase (EC 2.7.6.2), encoded by BCR17_RS01555.
- H2O + Thiamin <=> H+ + Toxopyrimidine + 4-Methyl-5--2-hydroxyethyl-thiazole in the cytosol. Thiamin hydrolase (EC 3.5.99.2), encoded by BCR17_RS05575.
- ATP + Toxopyrimidine <=> ADP + H+ + 4-Amino-5-phosphomethyl-2-methylpyrimidine in the cytosol. ATP:4-amino-5-hydroxymethyl-2-methylpyrimidine 5-phosphotransferase (EC 2.7.1.49), encoded by BCR17_RS02715.
- ATP + H+ + 4-Amino-5-phosphomethyl-2-methylpyrimidine <=> ADP + 4-Amino-2-methyl-5-diphosphomethylpyrimidine in the cytosol. ATP:4-amino-2-methyl-5-phosphomethylpyrimidine phosphotransferase (EC 2.7.4.7), encoded by BCR17_RS02715.
- 4-Methyl-5--2-phosphoethyl-thiazole + 4-Amino-2-methyl-5-diphosphomethylpyrimidine <=> PPi + Thiamine phosphate in the cytosol. 2-methyl-4-amino-5-hydroxymethylpyrimidine-diphosphate:4-methyl-5-(2-phosphoethyl)-thiazole 2-methyl-4-aminopyridine-5-methenyltransferase (EC 2.5.1.3), encoded by BCR17_RS02710.
- ATP + 4-Methyl-5--2-hydroxyethyl-thiazole <=> ADP + H+ + 4-Methyl-5--2-phosphoethyl-thiazole in the cytosol. ATP:4-methyl-5-(2-hydroxyethyl)-thiazole 2-phosphotransferase (EC 2.7.1.50), encoded by BCR17_RS02720.
- Pyruvate + H+ + Glyceraldehyde3-phosphate => CO2 + 1-deoxy-D-xylulose5-phosphate in the cytosol. 1-Deoxy-D-xylulose-5-phosphate pyruvate-lyase (carboxylating) (EC 2.2.1.7), no gene assigned.

Genes: BCR17_RS02710, BCR17_RS02715, BCR17_RS01555, BCR17_RS05575, BCR17_RS02720

Subsystem: Thiamine metabolism